A KEGG organism pathway
Organism: Telopea speciosissima (New South Wales waratah) (Eukaryotes > Plants > Eudicots > Protea family) (part 1 of 2)
Projected from a reference pathway through KEGG orthologs, so not all of it need apply to this organism.

[Reaction sequence 1]
1) CO2 + D-Ribulose 1,5-bisphosphate <=> 3-Phospho-D-glycerate. D-Ribulose 1,5-bisphosphate + CO2 + H2O <=> 2 3-Phospho-D-glycerate (R00024, EC 4.1.1.39). Catalysed by ribulose-bisphosphate carboxylase large chain: 122647532, 122647688; ribulose-bisphosphate carboxylase small chain: 122664244, 122669713, 122671617.
2) 3-Phospho-D-glycerate <=> 3-Phospho-D-glyceroyl phosphate. ATP + 3-Phospho-D-glycerate <=> ADP + 3-Phospho-D-glyceroyl phosphate (R01512, EC 2.7.2.3). Catalysed by phosphoglycerate kinase: 122640924, 122640926, 122650193, 122650194, 122655091.
3) 3-Phospho-D-glyceroyl phosphate <=> D-Glyceraldehyde 3-phosphate. D-Glyceraldehyde 3-phosphate + Orthophosphate + NAD+ <=> 3-Phospho-D-glyceroyl phosphate + NADH + H+ (R01061, EC 1.2.1.12). Catalysed by glyceraldehyde 3-phosphate dehydrogenase (phosphorylating): 122640592, 122651555, 122655686, 122671648. Alternatively: D-Glyceraldehyde 3-phosphate + Orthophosphate + NADP+ <=> 3-Phospho-D-glyceroyl phosphate + NADPH + H+ (R01063, EC 1.2.1.13). Catalysed by glyceraldehyde-3-phosphate dehydrogenase (NADP+) (phosphorylating): 122654156, 122659946.
4) D-Glyceraldehyde 3-phosphate <=> Glycerone phosphate (R01015, EC 5.3.1.1). Catalysed by triosephosphate isomerase (TIM): 122640023, 122658576, 122661285, 122668264.
5) D-Glyceraldehyde 3-phosphate + Glycerone phosphate <=> D-Fructose 1,6-bisphosphate. D-Fructose 1,6-bisphosphate <=> Glycerone phosphate + D-Glyceraldehyde 3-phosphate (R01068, EC 4.1.2.13). Catalysed by fructose-bisphosphate aldolase, class I: 122639384, 122643992, 122645727, 122651685, 122651786, 122651787, 122652288, 122654188, 122658015, 122661350, 122663317, 122669360.
6) D-Fructose 1,6-bisphosphate <=> D-Fructose 6-phosphate. D-Fructose 1,6-bisphosphate + H2O <=> D-Fructose 6-phosphate + Orthophosphate (R00762, EC 3.1.3.11). Catalysed by fructose-1,6-bisphosphatase I: 122638903, 122661989, 122667991, 122669603.
7) D-Fructose 6-phosphate + D-Glyceraldehyde 3-phosphate <=> D-Erythrose 4-phosphate + D-Xylulose 5-phosphate (R01067, EC 2.2.1.1). Catalysed by transketolase: 122650485, 122663987, 122664424.
8) D-Erythrose 4-phosphate + Glycerone phosphate <=> Sedoheptulose 1,7-bisphosphate. Sedoheptulose 1,7-bisphosphate <=> Glycerone phosphate + D-Erythrose 4-phosphate (R01829, EC 4.1.2.13). Catalysed by fructose-bisphosphate aldolase, class I: 122639384, 122643992, 122645727, 122651685, 122651786, 122651787, 122652288, 122654188, 122658015, 122661350, 122663317, 122669360.
9) From the product of step 7: D-Erythrose 4-phosphate + D-Fructose 6-phosphate <=> Sedoheptulose 7-phosphate + D-Glyceraldehyde 3-phosphate. Sedoheptulose 7-phosphate + D-Glyceraldehyde 3-phosphate <=> D-Erythrose 4-phosphate + D-Fructose 6-phosphate (R08575, EC 2.2.1.2). Catalysed by transaldolase: 122656018, 122664477, 122671104.
10) From the product of step 8: Sedoheptulose 1,7-bisphosphate <=> Sedoheptulose 7-phosphate. Sedoheptulose 1,7-bisphosphate + H2O <=> Sedoheptulose 7-phosphate + Orthophosphate (R01845, EC 3.1.3.37). Catalysed by sedoheptulose-bisphosphatase: 122650260.
11) Sedoheptulose 7-phosphate + D-Glyceraldehyde 3-phosphate <=> D-Ribose 5-phosphate + D-Xylulose 5-phosphate (R01641, EC 2.2.1.1). Catalysed by transketolase: 122650485, 122663987, 122664424.
12) D-Ribose 5-phosphate <=> D-Ribulose 5-phosphate (R01056, EC 5.3.1.6). Catalysed by ribose 5-phosphate isomerase A: 122639472, 122642052, 122643937, 122646587, 122652725, 122669039, 122671268.
13) From the product of step 11: D-Xylulose 5-phosphate <=> D-Ribulose 5-phosphate. D-Ribulose 5-phosphate <=> D-Xylulose 5-phosphate (R01529, EC 5.1.3.1). Catalysed by ribulose-phosphate 3-epimerase: 122654350, 122654697, 122671026.
14) D-Ribulose 5-phosphate <=> D-Ribulose 1,5-bisphosphate. ATP + D-Ribulose 5-phosphate <=> ADP + D-Ribulose 1,5-bisphosphate (R01523, EC 2.7.1.19). Catalysed by phosphoribulokinase: 122646041, 122664386.

[Reaction sequence 2]
1) beta-D-Glucose 6-phosphate <=> D-Glucono-1,5-lactone 6-phosphate. beta-D-Glucose 6-phosphate + NADP+ <=> D-Glucono-1,5-lactone 6-phosphate + NADPH + H+ (R02736, EC 1.1.1.363, 1.1.1.49). Catalysed by glucose-6-phosphate 1-dehydrogenase: 122640402, 122644132, 122654463, 122656894, 122671186, 122671197. Alternatively: beta-D-Glucose 6-phosphate + NAD+ <=> D-Glucono-1,5-lactone 6-phosphate + NADH + H+ (R10907, EC 1.1.1.363). Catalysed by glucose-6-phosphate 1-dehydrogenase: 122640402, 122644132, 122654463, 122656894, 122671186, 122671197.
2) D-Glucono-1,5-lactone 6-phosphate <=> 6-Phospho-D-gluconate. D-Glucono-1,5-lactone 6-phosphate + H2O <=> 6-Phospho-D-gluconate (R02035, EC 3.1.1.31). Catalysed by 6-phosphogluconolactonase: 122645166, 122653141, 122655932, 122662341, 122663683.
3) 6-Phospho-D-gluconate <=> D-Ribulose 5-phosphate. 6-Phospho-D-gluconate + NADP+ <=> D-Ribulose 5-phosphate + CO2 + NADPH + H+ (R01528, EC 1.1.1.44). Catalysed by 6-phosphogluconate dehydrogenase: 122651589, 122664343, 122669310. Alternatively: 6-Phospho-D-gluconate + NAD+ <=> D-Ribulose 5-phosphate + CO2 + NADH + H+ (R10221, EC 1.1.1.343). Catalysed by 6-phosphogluconate dehydrogenase: 122651589, 122664343, 122669310.
4) D-Ribulose 5-phosphate <=> D-Xylulose 5-phosphate. Reaction R01529 (122654350, 122654697, 122671026), as in step 13 of reaction sequence 1.
5) From the product of step 3: D-Ribulose 5-phosphate <=> D-Ribose 5-phosphate. Reaction R01056 (122639472, 122642052, 122643937, 122646587, 122652725, 122669039, 122671268), as in step 12 of reaction sequence 1.
6) D-Ribose 5-phosphate + D-Xylulose 5-phosphate <=> Sedoheptulose 7-phosphate + D-Glyceraldehyde 3-phosphate. Reaction R01641 (122650485, 122663987, 122664424), as in step 11 of reaction sequence 1.
7) Sedoheptulose 7-phosphate + D-Glyceraldehyde 3-phosphate <=> D-Erythrose 4-phosphate + D-Fructose 6-phosphate. Reaction R08575 (122656018, 122664477, 122671104), as in step 9 of reaction sequence 1.
8) D-Erythrose 4-phosphate + D-Xylulose 5-phosphate <=> D-Fructose 6-phosphate + D-Glyceraldehyde 3-phosphate. Reaction R01067 (122650485, 122663987, 122664424), as in step 7 of reaction sequence 1.
9) D-Fructose 6-phosphate <=> alpha-D-Glucose 6-phosphate. alpha-D-Glucose 6-phosphate <=> D-Fructose 6-phosphate (R13199, EC 5.3.1.9). Catalysed by glucose-6-phosphate isomerase: 122658139, 122659730, 122660882.
10) alpha-D-Glucose 6-phosphate <=> beta-D-Glucose 6-phosphate (R02739, EC 5.1.3.15, 5.3.1.9). Catalysed by glucose-6-phosphate 1-epimerase: 122638562, 122648350, 122655699, 122658896, 122658901, 122664095, 122670446; glucose-6-phosphate isomerase: 122658139, 122659730, 122660882.

[Reaction sequence 3]
1) Phosphoenolpyruvate <=> Oxaloacetate. Orthophosphate + Oxaloacetate <=> H2O + Phosphoenolpyruvate + CO2 (R00345, EC 4.1.1.31). Catalysed by phosphoenolpyruvate carboxylase: 122641100, 122650321, 122664089.
2) Oxaloacetate <=> L-Aspartate. L-Aspartate + 2-Oxoglutarate <=> Oxaloacetate + L-Glutamate (R00355, EC 2.6.1.1). Catalysed by aspartate aminotransferase, cytoplasmic: 122670872; aspartate aminotransferase, mitochondrial: 122639403, 122649478, 122671942.
3) L-Aspartate <=> Oxaloacetate. Reaction R00355 (122670872, 122639403, 122649478, 122671942), as in step 2 of reaction sequence 3.
4) Oxaloacetate <=> (S)-Malate. (S)-Malate + NAD+ <=> Oxaloacetate + NADH + H+ (R00342, EC 1.1.1.37). Catalysed by malate dehydrogenase: 122642032, 122659290, 122663721; malate dehydrogenase: 122640805, 122651838, 122657580, 122662027, 122667545.
5) (S)-Malate <=> Pyruvate. (S)-Malate + NAD+ <=> Pyruvate + CO2 + NADH + H+ (R00214, EC 1.1.1.39). Catalysed by malate dehydrogenase (decarboxylating): 122664431, 122664589, 122668195, 122669090.
6) Pyruvate <=> L-Alanine. L-Alanine + 2-Oxoglutarate <=> Pyruvate + L-Glutamate (R00258, EC 2.6.1.2). Catalysed by alanine transaminase: 122669085; glutamate--glyoxylate aminotransferase: 122672852.
7) L-Alanine <=> Pyruvate. Reaction R00258 (122669085, 122672852), as in step 6 of reaction sequence 3.
8) Pyruvate <=> Phosphoenolpyruvate. ATP + Pyruvate + Orthophosphate <=> AMP + Phosphoenolpyruvate + Diphosphate (R00206, EC 2.7.9.1). Catalysed by pyruvate, orthophosphate dikinase: 122658472.

[Reaction sequence 4]
1) Phosphoenolpyruvate <=> Oxaloacetate. Reaction R00345 (122641100, 122650321, 122664089), as in step 1 of reaction sequence 3.
2) Oxaloacetate <=> (S)-Malate. (S)-Malate + NADP+ <=> Oxaloacetate + NADPH + H+ (R00343, EC 1.1.1.82). Catalysed by malate dehydrogenase (NADP+): 122651918, 122655837.
3) (S)-Malate <=> Pyruvate + CO2. (S)-Malate + NADP+ <=> Pyruvate + CO2 + NADPH + H+ (R00216, EC 1.1.1.40). Catalysed by malate dehydrogenase (oxaloacetate-decarboxylating)(NADP+): 122658690, 122669901.
4) Pyruvate <=> Phosphoenolpyruvate. Reaction R00206 (122658472), as in step 8 of reaction sequence 3.

[Reaction sequence 5]
1) Nitrate <=> Nitrite. Nitrite + NAD+ + H2O <=> Nitrate + NADH + H+ (R00794, EC 1.7.1.1, 1.7.1.2). Catalysed by nitrate reductase (NAD(P)H): 122656769, 122663398. Alternatively: Nitrite + NADP+ + H2O <=> Nitrate + NADPH + H+ (R00796, EC 1.7.1.2, 1.7.1.3). Catalysed by nitrate reductase (NAD(P)H): 122656769, 122663398.
2) Nitrite <=> Ammonia. Ammonia + 2 H2O + 6 Oxidized ferredoxin <=> Nitrite + 6 Reduced ferredoxin + 6 H+ (R00790, EC 1.7.7.1). Catalysed by ferredoxin-nitrite reductase: 122663118.

[Further reactions]
Acetyl-CoA <=> Malonyl-CoA. ATP + Acetyl-CoA + HCO3- <=> ADP + Orthophosphate + Malonyl-CoA (R00742, EC 6.4.1.2). Catalysed by acetyl-CoA carboxylase, biotin carboxylase subunit: 122661630; acetyl-CoA carboxylase carboxyl transferase subunit alpha: 122645680, 122656636, 122666317; acetyl-CoA carboxylase carboxyl transferase subunit beta: 122647530, 122647685, 122647880; acetyl-CoA carboxylase biotin carboxyl carrier protein: 122653487, 122654313, 122667122, 122670383; acetyl-CoA carboxylase / biotin carboxylase 1: 122649138, 122668059.
3-Hydroxypropionyl-CoA <=> Propenoyl-CoA. 3-Hydroxypropionyl-CoA <=> Propenoyl-CoA + H2O (R03045, EC 4.2.1.17). Catalysed by enoyl-CoA hydratase: 122672775.
Succinate <=> Fumarate. Quinone + Succinate <=> Hydroquinone + Fumarate (R02164, EC 1.3.5.1). Catalysed by succinate dehydrogenase (ubiquinone) flavoprotein subunit: 122661442; succinate dehydrogenase (ubiquinone) iron-sulfur subunit: 122654780, 122670434.
Fumarate <=> (S)-Malate. (S)-Malate <=> Fumarate + H2O (R01082, EC 4.2.1.2). Catalysed by fumarate hydratase, class II: 122658045, 122669144.
Succinate semialdehyde <=> 4-Hydroxybutanoic acid. 4-Hydroxybutanoic acid + NADP+ <=> Succinate semialdehyde + H+ + NADPH (R09281, EC 1.1.1.-). Catalysed by glyoxylate/succinic semialdehyde reductase: 122656468, 122656565.
Crotonoyl-CoA <=> (S)-3-Hydroxybutanoyl-CoA. (S)-3-Hydroxybutanoyl-CoA <=> Crotonoyl-CoA + H2O (R03026, EC 4.2.1.17). Catalysed by enoyl-CoA hydratase: 122672775.
Acetoacetyl-CoA <=> Acetyl-CoA. 2 Acetyl-CoA <=> CoA + Acetoacetyl-CoA (R00238, EC 2.3.1.9). Catalysed by acetyl-CoA C-acetyltransferase: 122656083, 122659854.
2-Oxoglutarate <=> Isocitrate. Isocitrate + NADP+ <=> 2-Oxoglutarate + CO2 + NADPH + H+ (R00267, EC 1.1.1.42). Catalysed by isocitrate dehydrogenase: 122651747, 122670846.
Isocitrate <=> cis-Aconitate. Isocitrate <=> cis-Aconitate + H2O (R01900, EC 4.2.1.3). Catalysed by aconitate hydratase: 122639836, 122641813, 122661448.
cis-Aconitate <=> Citrate. Citrate <=> cis-Aconitate + H2O (R01325, EC 4.2.1.3). Catalysed by aconitate hydratase: 122639836, 122641813, 122661448.
Citrate <=> Acetyl-CoA. ATP + Citrate + CoA <=> ADP + Orthophosphate + Acetyl-CoA + Oxaloacetate (R00352, EC 2.3.3.8). Catalysed by ATP citrate (pro-S)-lyase: 122656988, 122658724, 122658909, 122671269, 122671565.
Oxaloacetate + Acetyl-CoA <=> Citrate. Citrate + CoA <=> Acetyl-CoA + H2O + Oxaloacetate (R00351, EC 2.3.3.1). Catalysed by citrate synthase: 122642972, 122651871.
Isocitrate <=> Oxalosuccinate. Isocitrate + NADP+ <=> Oxalosuccinate + NADPH + H+ (R01899, EC 1.1.1.42). Catalysed by isocitrate dehydrogenase: 122651747, 122670846.
Oxalosuccinate <=> 2-Oxoglutarate. Oxalosuccinate <=> 2-Oxoglutarate + CO2 (R00268, EC 1.1.1.42). Catalysed by isocitrate dehydrogenase: 122651747, 122670846.
2-Oxoglutarate <=> L-Glutamate. L-Glutamate + NADP+ + H2O <=> 2-Oxoglutarate + Ammonia + NADPH + H+ (R00248, EC 1.4.1.3, 1.4.1.4). Catalysed by glutamate dehydrogenase (NAD(P)+): 122641576, 122643110, 122663898, 122667082; glutamate dehydrogenase (NADP+): 122656134, 122667211.
Delta1-Piperideine-2-carboxylate <=> L-Pipecolate. L-Pipecolate + NADP+ <=> Delta1-Piperideine-2-carboxylate + NADPH + H+ (R02203, EC 1.5.1.1). Catalysed by 1-piperideine-2-carboxylate/1-pyrroline-2-carboxylate reductase [NAD(P)H]: 122649096.
2-Oxoadipate <=> (R)-2-Hydroxyglutarate. 2-Oxoadipate + Oxygen <=> (R)-2-Hydroxyglutarate + CO2 (R13011, EC 1.13.11.93). Catalysed by 2-oxoadipate dioxygenase/decarboxylase: 122654403.
Glycine <=> L-Serine. 5,10-Methylenetetrahydrofolate + Glycine + H2O <=> Tetrahydrofolate + L-Serine (R00945, EC 2.1.2.1). Catalysed by glycine hydroxymethyltransferase: 122654793, 122656338, 122657951, 122658461, 122660800, 122661680, 122667794, 122672690.
L-Serine <=> Hydroxypyruvate. L-Serine + Glyoxylate <=> Hydroxypyruvate + Glycine (R00588, EC 2.6.1.45). Catalysed by alanine-glyoxylate transaminase / serine-glyoxylate transaminase / serine-pyruvate transaminase: 122641644, 122642177.
Hydroxypyruvate <=> D-Glycerate. D-Glycerate + NAD+ <=> Hydroxypyruvate + NADH + H+ (R01388, EC 1.1.1.29, 1.1.1.81). Catalysed by glycerate dehydrogenase: 122659690, 122661063; glyoxylate/hydroxypyruvate reductase: 122664450, 122664451, 122664452, 122664453, 122664456, 122666014, 122666015.
2-Phospho-D-glycerate <=> Phosphoenolpyruvate. 2-Phospho-D-glycerate <=> Phosphoenolpyruvate + H2O (R00658, EC 4.2.1.11). Catalysed by enolase 1/2/3: 122645270, 122653615, 122664539, 122666237, 122671719.
5-Carboxy-2-pentenoyl-CoA <=> (3S)-3-Hydroxyadipyl-CoA. 5-Carboxy-2-pentenoyl-CoA + H2O <=> (3S)-3-Hydroxyadipyl-CoA (R06942, EC 4.2.1.17). Catalysed by enoyl-CoA hydratase: 122672775.
(3S)-3-Hydroxyadipyl-CoA <=> 3-Oxoadipyl-CoA. (3S)-3-Hydroxyadipyl-CoA + NAD+ <=> 3-Oxoadipyl-CoA + NADH + H+ (R06941, EC 1.1.1.157). Catalysed by 3-hydroxybutyryl-CoA dehydrogenase: 122641006.
Acetate <=> Acetyl-CoA. ATP + Acetate + CoA <=> AMP + Diphosphate + Acetyl-CoA (R00235, EC 6.2.1.1). Catalysed by acetyl-CoA synthetase: 122654802; acetate/butyrate---CoA ligase: 122669143.
Formate + Tetrahydrofolate <=> 10-Formyltetrahydrofolate. Tetrahydrofolate + Formate + ATP <=> ADP + Orthophosphate + 10-Formyltetrahydrofolate (R00943, EC 6.3.4.3). Catalysed by formate--tetrahydrofolate ligase: 122642990.
10-Formyltetrahydrofolate <=> 5,10-Methenyltetrahydrofolate. 5,10-Methenyltetrahydrofolate + H2O <=> 10-Formyltetrahydrofolate + H+ (R01655, EC 3.5.4.9). Catalysed by methylenetetrahydrofolate dehydrogenase (NADP+) / methenyltetrahydrofolate cyclohydrolase: 122654485, 122658039, 122669275.
5,10-Methenyltetrahydrofolate <=> 5,10-Methylenetetrahydrofolate. 5,10-Methylenetetrahydrofolate + NADP+ <=> 5,10-Methenyltetrahydrofolate + NADPH (R01220, EC 1.5.1.5). Catalysed by methylenetetrahydrofolate dehydrogenase (NADP+) / methenyltetrahydrofolate cyclohydrolase: 122654485, 122658039, 122669275.
5,10-Methylenetetrahydrofolate <=> 5-Methyltetrahydrofolate. 5-Methyltetrahydrofolate + NAD+ <=> 5,10-Methylenetetrahydrofolate + NADH + H+ (R07168, EC 1.5.1.54). Catalysed by methylenetetrahydrofolate reductase (NADH): 122646124, 122655555.
(2R)-3-Sulfolactate <=> 3-Sulfopyruvate. (2R)-3-Sulfolactate + NAD+ <=> 3-Sulfopyruvate + NADH + H+ (R07136, EC 1.1.1.37). Catalysed by malate dehydrogenase: 122642032, 122659290, 122663721; malate dehydrogenase: 122640805, 122651838, 122657580, 122662027, 122667545.
L-Aspartate <=> 4-Phospho-L-aspartate. ATP + L-Aspartate <=> ADP + 4-Phospho-L-aspartate (R00480, EC 2.7.2.4). Catalysed by aspartate kinase: 122656359, 122672862; bifunctional aspartokinase / homoserine dehydrogenase 1: 122661324.
4-Phospho-L-aspartate <=> L-Aspartate 4-semialdehyde. L-Aspartate 4-semialdehyde + Orthophosphate + NADP+ <=> 4-Phospho-L-aspartate + NADPH + H+ (R02291, EC 1.2.1.11). Catalysed by aspartate-semialdehyde dehydrogenase: 122652490.
3-Oxopropanoate <=> Acetyl-CoA. 3-Oxopropanoate + CoA + NAD+ <=> Acetyl-CoA + CO2 + NADH + H+ (R00705, EC 1.2.1.18, 1.2.1.27). Catalysed by malonate-semialdehyde dehydrogenase (acetylating) / methylmalonate-semialdehyde dehydrogenase: 122660575.
3-Oxopropanoate <=> Acetyl-CoA. 3-Oxopropanoate + CoA + NADP+ <=> Acetyl-CoA + CO2 + NADPH + H+ (R00706, EC 1.2.1.18). Catalysed by malonate-semialdehyde dehydrogenase (acetylating) / methylmalonate-semialdehyde dehydrogenase: 122660575.
D-Fructose 6-phosphate <=> D-Fructose 1,6-bisphosphate. ATP + D-Fructose 6-phosphate <=> ADP + D-Fructose 1,6-bisphosphate (R00756, EC 2.7.1.11). Catalysed by 6-phosphofructokinase 1: 122641028, 122644131, 122653474, 122659801, 122660034, 122662233, 122665026, 122667728.
Oxaloacetate <=> Phosphoenolpyruvate. ATP + Oxaloacetate <=> ADP + Phosphoenolpyruvate + CO2 (R00341, EC 4.1.1.49). Catalysed by phosphoenolpyruvate carboxykinase (ATP): 122660159, 122662537, 122662539.
Sulfate <=> Adenylyl sulfate. ATP + Sulfate <=> Diphosphate + Adenylyl sulfate (R00529, EC 2.7.7.4). Catalysed by 3'-phosphoadenosine 5'-phosphosulfate synthase: 122639010, 122642831, 122658453, 122662103.
Adenylyl sulfate <=> 3'-Phosphoadenylyl sulfate. ATP + Adenylyl sulfate <=> ADP + 3'-Phosphoadenylyl sulfate (R00509, EC 2.7.1.25). Catalysed by adenylylsulfate kinase: 122641956, 122644169, 122647390, 122661565; 3'-phosphoadenosine 5'-phosphosulfate synthase: 122639010, 122642831, 122658453, 122662103.
Sulfite <=> Hydrogen sulfide. Hydrogen sulfide + 6 Oxidized ferredoxin + 3 H2O <=> Sulfite + 6 Reduced ferredoxin + 6 H+ (R00859, EC 1.8.7.1). Catalysed by sulfite reductase (ferredoxin): 122641896, 122642801.
Acetaldehyde <=> Acetate. Acetaldehyde + NAD+ + H2O <=> Acetate + NADH + H+ (R00710, EC 1.2.1.3). Catalysed by aldehyde dehydrogenase (NAD+): 122654835, 122657354, 122660094, 122661917, 122667949, 122667950, 122671445; aldehyde dehydrogenase family 7 member A1: 122667229.
Glycolate <=> Glyoxylate. Glycolate + NADP+ <=> Glyoxylate + NADPH + H+ (R00465, EC 1.1.1.79). Catalysed by glyoxylate/hydroxypyruvate reductase: 122664450, 122664451, 122664452, 122664453, 122664456, 122666014, 122666015; glyoxylate/succinic semialdehyde reductase: 122656468, 122656565.
Glycolate <=> Glyoxylate. Glycolate + Oxygen <=> Glyoxylate + Hydrogen peroxide (R00475, EC 1.1.3.15). Catalysed by (S)-2-hydroxy-acid oxidase: 122639774, 122639776, 122644229, 122653184.
Glycolate <=> Glyoxylate. Glycolate + NAD+ <=> Glyoxylate + NADH + H+ (R00717, EC 1.1.1.29). Catalysed by glycerate dehydrogenase: 122659690, 122661063.
3-Hydroxypropanoate <=> 3-Oxopropanoate. 3-Hydroxypropanoate + NAD+ <=> 3-Oxopropanoate + NADH + H+ (R01608, EC 1.1.1.59). Catalysed by 3-hydroxyisobutyrate/3-hydroxypropionate dehydrogenase: 122649597.
Succinate <=> Succinyl-CoA. ITP + Succinate + CoA <=> IDP + Orthophosphate + Succinyl-CoA (R00727, EC 6.2.1.4). Catalysed by succinyl-CoA synthetase alpha subunit: 122646012, 122646482; succinyl-CoA synthetase beta subunit: 122642562, 122655878.
Fumarate + Acetoacetate <=> 4-Fumarylacetoacetate. Acetoacetate + Fumarate <=> 4-Fumarylacetoacetate + H2O (R01364, EC 3.7.1.2). Catalysed by fumarylacetoacetase: 122639787.
(S)-Malate <=> Glyoxylate. (S)-Malate + CoA <=> Acetyl-CoA + H2O + Glyoxylate (R00472, EC 2.3.3.9). Catalysed by malate synthase: 122653594.
Pyruvate <=> Phosphoenolpyruvate. ATP + Pyruvate <=> ADP + Phosphoenolpyruvate (R00200, EC 2.7.1.40). Catalysed by pyruvate kinase: 122642494, 122644241, 122646334, 122650236, 122652561, 122655565, 122662067, 122663673, 122665030, 122665925, 122669492, 122671637.
Pyruvate <=> Acetyl-CoA. Pyruvate + CoA + NAD+ <=> Acetyl-CoA + CO2 + NADH + H+ (R00209, EC 1.2.1.104). Catalysed by pyruvate dehydrogenase E1 component subunit alpha: 122638916, 122655868, 122664147, 122672003; pyruvate dehydrogenase E1 component subunit beta: 122656105, 122664354, 122672770; dihydrolipoyl dehydrogenase: 122654392, 122659909, 122667729, 122669049; pyruvate dehydrogenase E2 component (dihydrolipoyllysine-residue acetyltransferase): 122661808, 122664595, 122667137, 122671587.
(S)-3-Hydroxybutanoyl-CoA <=> Acetoacetyl-CoA. (S)-3-Hydroxybutanoyl-CoA + NADP+ <=> Acetoacetyl-CoA + NADPH + H+ (R01976, EC 1.1.1.157). Catalysed by 3-hydroxybutyryl-CoA dehydrogenase: 122641006.
L-Glutamate <=> L-Glutamine. 2 L-Glutamate + 2 Oxidized ferredoxin <=> L-Glutamine + 2-Oxoglutarate + 2 Reduced ferredoxin + 2 H+ (R00021, EC 1.4.7.1). Catalysed by glutamate synthase (ferredoxin): 122668165.
L-Glutamate <=> L-Glutamine. 2 L-Glutamate + NAD+ <=> L-Glutamine + 2-Oxoglutarate + NADH + H+ (R00093, EC 1.4.1.14). Catalysed by glutamate synthase (NADH): 122640469, 122666202.
L-Glutamate <=> 2-Oxoglutarate. L-Glutamate + NAD+ + H2O <=> 2-Oxoglutarate + Ammonia + NADH + H+ (R00243, EC 1.4.1.3). Catalysed by glutamate dehydrogenase (NAD(P)+): 122641576, 122643110, 122663898, 122667082.
2-Oxoglutarate <=> Succinyl-CoA. 2-Oxoglutarate + CoA + NAD+ <=> Succinyl-CoA + CO2 + NADH + H+ (R08549, EC 1.2.1.105). Catalysed by 2-oxoglutarate dehydrogenase E1 component: 122640741, 122650099; dihydrolipoyl dehydrogenase: 122654392, 122659909, 122667729, 122669049; 2-oxoglutarate dehydrogenase E2 component (dihydrolipoamide succinyltransferase): 122639651, 122646343.
L-Glutamate <=> 4-Aminobutanoate. L-Glutamate <=> 4-Aminobutanoate + CO2 (R00261, EC 4.1.1.15). Catalysed by glutamate decarboxylase: 122646376, 122646377, 122664237, 122664421.
4-Aminobutanoate <=> Succinate semialdehyde. 4-Aminobutanoate + Pyruvate <=> Succinate semialdehyde + L-Alanine (R10178, EC 2.6.1.96). Catalysed by 4-aminobutyrate---pyruvate transaminase: 122640135.
L-Glutamate <=> L-Glutamyl-tRNA(Glu). tRNA(Glu) + L-Glutamate + ATP <=> L-Glutamyl-tRNA(Glu) + Diphosphate + AMP (R05578, EC 6.1.1.17). Catalysed by glutamyl-tRNA synthetase: 122664236, 122667884.

The pathway described above: Microbial metabolism in diverse environments - Telopea speciosissima (New South Wales waratah)
KEGG pathway tss01120
Class: Pathway map
